One subsystem of iOpol (iAMB-RWTH-Aachen/Opol-GSMM), a genome-scale metabolic model of an organism or community that the file does not name: 4 reactions and 6 genes.
The model file names no subsystems; reactions are grouped by the subsystem or pathway that their identifiers have in BiGG, VMH, KEGG or MetaCyc, so a group may be only a fragment of its pathway.

1. Heme O synthase, mitochondrial, EC 2.5.1.-
   H2O + Farnesyl diphosphate + Protoheme → Diphosphate + Heme O  (mitochondrion)
   Genes: OGAPODRAFT_15831

2. Heme O monooxygenase, mitochondrial
   NADH + Heme O + Oxygen → H+ + NAD+ + H2O + Heme A  (mitochondrion)
   Genes: OGAPODRAFT_86869 or OGAPODRAFT_6292 or OGAPODRAFT_81951

3. uroporphyrinogen decarboxylase (uroporphyrinogen I), EC 4.1.1.37
   4 H+ + Uroporphyrinogen I → 4 CO2 + Coproporphyrinogen I  (cytosol)
   Genes: OGAPODRAFT_94825

4. sirohydrochlorin dehydrogenase, EC 1.3.1.76
   NAD+ + dihydrosirohydrochlorin → H+ + NADH + sirohydrochlorin  (cytosol)
   Genes: OGAPODRAFT_94006

Genes: OGAPODRAFT_15831, OGAPODRAFT_86869, OGAPODRAFT_6292, OGAPODRAFT_81951, OGAPODRAFT_94825, OGAPODRAFT_94006

Subsystem: Porphyrin and chlorophyll metabolism